Purine Nucleotides De Novo Biosynthesis (SMP0440680)

Organism: Escherichia coli 536
Category: Metabolite Pathway / Metabolic

Summary
The biosynthesis of purine nucleotides is a complex process that begins with a phosphoribosyl pyrophosphate. This compound interacts with water and L-glutamine through a amidophosphoribosyl transferase resulting in a pyrophosphate, L-glutamic acid and a 5-phosphoribosylamine. The latter compound proceeds to interact with a glycine through an ATP driven phosphoribosylamine-glycine ligase resulting in the addition of glycine to the compound. This reaction releases an ADP, a phosphate, a hydrogen ion and a N1-(5-phospho-β-D-ribosyl)glycinamide. The latter compound interacts with formic acid, through an ATP driven phosphoribosylglycinamide formyltransferase 2 resulting in a phosphate, an ADP, a hydrogen ion and a 5-phosphoribosyl-N-formylglycinamide. The latter compound interacts with L-glutamine, and water through an ATP-driven phosphoribosylformylglycinamide synthetase resulting in a release of a phosphate, an ADP, a hydrogen ion, a L-glutamic acid and a 2-(formamido)-N1-(5-phospho-D-ribosyl)acetamidine. The latter compound interacts with an ATP driven phosphoribosylformylglycinamide cyclo-ligase resulting in a release of ADP, a phosphate, a hydrogen ion and a 5-aminoimidazole ribonucleotide. The latter compound interacts with a hydrogen carbonate through an ATP driven N5-carboxyaminoimidazole ribonucleotide synthetase resulting in a release of a phosphate, an ADP, a hydrogen ion and a N5-carboxyaminoimidazole ribonucleotide.The latter compound then interacts with a N5-carboxyaminoimidazole ribonucleotide mutase resulting in a 5-amino-1-(5-phospho-D-ribosyl)imidazole-4-carboxylate. This compound interacts with an L-aspartic acid through an ATP driven phosphoribosylaminoimidazole-succinocarboxamide synthase resulting in a phosphate, an ADP, a hydrogen ion and a SAICAR. SAICAR interacts with an adenylosuccinate lyase resulting in a fumaric acid and an AICAR. AICAR interacts with a formyltetrahydrofolate through a AICAR transformylase / IMP cyclohydrolase resulting in a release of a tetrahydropterol mono-l-glutamate and a FAICAR. The latter compound, FAICAR, interacts in a reversible reaction through a AICAR transformylase / IMP cyclohydrolase resulting in a release of water and Inosinic acid. Inosinic acid can be metabolized to produce dGTP and dATP three different methods each. dGTP: Inosinic acid, water and NAD are processed by IMP dehydrogenase resulting in a release of NADH, a hydrogen ion and Xanthylic acid. Xanthylic acid interacts with L-glutamine, and water through an ATP driven GMP synthetase resulting in pyrophosphate, AMP, L-glutamic acid, a hydrogen ion and Guanosine monophosphate. The latter compound is the phosphorylated by reacting with an ATP driven guanylate kinase resulting in a release of ADP and a Gaunosine diphosphate. Guanosine diphosphate can be metabolized in three different ways: 1.-Guanosine diphosphate is phosphorylated by an ATP-driven nucleoside diphosphate kinase resulting in an ADP and a Guanosine triphosphate. This compound interacts with a reduced flavodoxin protein through a ribonucleoside-triphosphate reductase resulting in a oxidized flavodoxin a water moleculer and a dGTP 2.-Guanosine diphosphate interacts with a reduced NrdH glutaredoxin-like proteins through a ribonucleoside-diphosphate reductase 2 resulting in the release of an oxidized NrdH glutaredoxin-like protein, a water molecule and a dGDP. The dGDP is then phosphorylated by interacting with an ATP-driven nucleoside diphosphate kinase resulting in an ADP and dGTP. 3.-Guanosine diphosphate interacts with a reduced thioredoxin ribonucleoside diphosphate reductase 1 resulting in a release of a water molecule, an oxidized thioredoxin and a dGDP. The dGDP is then phosphorylated by interacting with an ATP-driven nucleoside diphosphate kinase resulting in an ADP and dGTP. dATP: Inosinic acid interacts with L-aspartic acid through an GTP driven adenylosuccinate synthase results in the release of GDP, a hydrogen ion, a phosphate and N(6)-(1,2-dicarboxyethyl)AMP. The latter compound is then cleaved by a adenylosuccinate lyase resulting in a fumaric acid and an Adenosine monophosphate. This compound is then phosphorylated by an adenylate kinase resulting in the release of ATP and an adenosine diphosphate. Adenosine diphosphate can be metabolized in three different ways: 1.-Adenosine diphosphate is involved in a reversible reaction by interacting with a hydrogen ion and a phosphate through a ATP synthase / thiamin triphosphate synthase resulting in a hydrogen ion, a water molecule and an Adenosine triphosphate. The adenosine triphosphate interacts with a reduced flavodoxin through a ribonucleoside-triphosphate reductase resulting in an oxidized flavodoxin, a water molecule and a dATP 2.- Adenosine diphosphate interacts with an reduced thioredoxin through a ribonucleoside diphosphate reductase 1 resulting in a release of a water molecule, a oxidized thioredoxin and a dADP. The dADP is then phosphorylated by a nucleoside diphosphate kinase resulting in the release of ADP and a dATP 3.- Adenosine diphosphate interacts with an reduced NrdH glutaredoxin-like protein through a ribonucleoside diphosphate reductase 2 resulting in a release of a water molecule, a oxidized glutaredoxin-like protein and a dADP. The dADP is then phosphorylated by a nucleoside diphosphate kinase resulting in the release of ADP and a dATP

References
PMID 6277938, PMID 3040734, PMID 7037784, PMID 2687276, PMID 2182115